C_acetobutylicum (DriesClose/Validation-PaRMMoSaHN): androstenedione degradation II (anaerobic)
Organism: an organism or community that the file does not name
38 reactions and 4 genes.

1. Succinyl-CoA:acetyl-CoA C-acyltransferase (rxn00598_c0), EC 2.3.1.9, 2.3.1.16
   CoA + 3-Oxoadipyl-CoA → Acetyl-CoA + Succinyl-CoA  (cytosol)
   Genes: BCPNCO_14705 or BCPNCO_19510

2. acetyl-CoA:propanoyl-CoA 2-C-acetyltransferase (rxn00676_c0), EC 2.3.1.9, 2.3.1.16
   Acetyl-CoA + Propionyl-CoA ⇌ CoA + 2-Methylacetoacetyl-CoA  (cytosol)
   Genes: BCPNCO_14705 or BCPNCO_19510

3. butanoyl-CoA:acetyl-CoA C-butanoyltransferase (rxn00874_c0), EC 2.3.1.9, 2.3.1.16
   Acetyl-CoA + Butyryl-CoA ⇌ CoA + 3-Oxohexanoyl-CoA  (cytosol)
   Genes: BCPNCO_14705 or BCPNCO_19510

4. (S)-Hydroxyhexanoyl-CoA:NAD+ oxidoreductase (rxn03249_c0), EC 1.1.1.35
   NAD + (S)-Hydroxyhexanoyl-CoA ⇌ H+ + NADH + 3-Oxohexanoyl-CoA  (cytosol)
   Genes: BCPNCO_13885

5. Octanoyl-CoA:acetyl-CoA C-acyltransferase (rxn02680_c0), EC 2.3.1.9, 2.3.1.16
   Acetyl-CoA + Octanoyl-CoA ⇌ CoA + 3-Oxodecanoyl-CoA  (cytosol)
   Genes: BCPNCO_14705 or BCPNCO_19510

6. (S)-Hydroxydecanoyl-CoA:NAD+ oxidoreductase (rxn03244_c0), EC 1.1.1.35
   NAD + (S)-Hydroxydecanoyl-CoA ⇌ H+ + NADH + 3-Oxodecanoyl-CoA  (cytosol)
   Genes: BCPNCO_13885

7. myristoyl-CoA:acetylCoA C-myristoyltransferase (rxn02804_c0), EC 2.3.1.9, 2.3.1.16
   Acetyl-CoA + Myristoyl-CoA ⇌ CoA + 3-Oxopalmitoyl-CoA  (cytosol)
   Genes: BCPNCO_14705 or BCPNCO_19510

8. (S)-3-Hydroxyhexadecanoyl-CoA:NAD+ oxidoreductase (rxn03239_c0), EC 1.1.1.35
   NAD + (S)-3-Hydroxyhexadecanoyl-CoA ⇌ H+ + NADH + 3-Oxopalmitoyl-CoA  (cytosol)
   Genes: BCPNCO_13885

9. Decanoyl-CoA:acetyl-CoA C-acyltransferase (rxn03243_c0), EC 2.3.1.9, 2.3.1.16
   Acetyl-CoA + Decanoyl-CoA ⇌ CoA + 3-Oxododecanoyl-CoA  (cytosol)
   Genes: BCPNCO_14705 or BCPNCO_19510

10. (S)-3-Hydroxydodecanoyl-CoA:NAD+ oxidoreductase (rxn03242_c0), EC 1.1.1.35
   NAD + (S)-3-Hydroxydodecanoyl-CoA ⇌ H+ + NADH + 3-Oxododecanoyl-CoA  (cytosol)
   Genes: BCPNCO_13885

11. Hexanoyl-CoA:acetyl-CoA C-acyltransferase (rxn03248_c0), EC 2.3.1.9, 2.3.1.16
   Acetyl-CoA + Hexanoyl-CoA ⇌ CoA + 3-Oxooctanoyl-CoA  (cytosol)
   Genes: BCPNCO_14705 or BCPNCO_19510

12. (S)-Hydroxyoctanoyl-CoA:NAD+ oxidoreductase (rxn03246_c0), EC 1.1.1.35
   NAD + (S)-Hydroxyoctanoyl-CoA ⇌ H+ + NADH + 3-Oxooctanoyl-CoA  (cytosol)
   Genes: BCPNCO_13885

13. rxn03796 (rxn03796_c0), EC 2.3.1.9, 2.3.1.16
   CoA + Benzoyl acetyl-CoA ⇌ H+ + Acetyl-CoA + Benzoyl-CoA  (cytosol)
   Genes: BCPNCO_14705 or BCPNCO_19510

14. Acyl-CoA:acetyl-CoA C-acyltransferase (rxn05831_c0), EC 2.3.1.9, 2.3.1.16
   Acetyl-CoA + Acyl-CoA ⇌ CoA + 3-Oxoacyl-CoA  (cytosol)
   Genes: BCPNCO_14705 or BCPNCO_19510

15. (3S)-3-Hydroxyacyl-CoA:NAD+ oxidoreductase (rxn06037_c0), EC 1.1.1.35
   NAD + (S)-3-Hydroxyacyl-CoA ⇌ H+ + NADH + 3-Oxoacyl-CoA  (cytosol)
   Genes: BCPNCO_13885

16. Lauroyl-CoA:acetyl-CoA C-acyltransferase (rxn06510_c0), EC 2.3.1.9, 2.3.1.16
   Acetyl-CoA + Lauroyl-CoA ⇌ CoA + 3-Oxotetradecanoyl-CoA  (cytosol)
   Genes: BCPNCO_14705 or BCPNCO_19510

17. (S)-3-Hydroxytetradecanoyl-CoA:NAD+ oxidoreductase (rxn06777_c0), EC 1.1.1.35
   H+ + NADH + 3-Oxotetradecanoyl-CoA → NAD + (S)-3-Hydroxytetradecanoyl-CoA  (cytosol)
   Genes: BCPNCO_13885

18. rxn07681 (rxn07681_c0), EC 2.3.1.9, 2.3.1.16
   Acetyl-CoA + OPC6-CoA ⇌ CoA + 3-Oxo-OPC8-CoA  (cytosol)
   Genes: BCPNCO_14705 or BCPNCO_19510

19. rxn07680 (rxn07680_c0), EC 1.1.1.35
   NAD + 3-Hydroxy-OPC8-CoA ⇌ H+ + NADH + 3-Oxo-OPC8-CoA  (cytosol)
   Genes: BCPNCO_13885

20. rxn07685 (rxn07685_c0), EC 2.3.1.9, 2.3.1.16
   Acetyl-CoA + OPC4-CoA ⇌ CoA + 3-Oxo-OPC6-CoA  (cytosol)
   Genes: BCPNCO_14705 or BCPNCO_19510

21. rxn07684 (rxn07684_c0), EC 1.1.1.35
   NAD + 3-Hydroxy-OPC6-CoA ⇌ H+ + NADH + 3-Oxo-OPC6-CoA  (cytosol)
   Genes: BCPNCO_13885

22. rxn07689 (rxn07689_c0), EC 2.3.1.9, 2.3.1.16
   Acetyl-CoA + (+)-7-Isojasmonic acid CoA ⇌ CoA + 3-Oxo-OPC4-CoA  (cytosol)
   Genes: BCPNCO_14705 or BCPNCO_19510

23. rxn07688 (rxn07688_c0), EC 1.1.1.35
   NAD + 3-Hydroxy-OPC4-CoA ⇌ H+ + NADH + 3-Oxo-OPC4-CoA  (cytosol)
   Genes: BCPNCO_13885

24. rxn07727 (rxn07727_c0), EC 2.3.1.9, 2.3.1.16
   Acetyl-CoA + (4Z,7Z,10Z,13Z,16Z,19Z)-Docosahexaenoyl-CoA ⇌ CoA + (6Z,9Z,12Z,15Z,18Z,21Z)-3-Oxotetracosahexa-6,9,12,15,18,21-enoyl-CoA  (cytosol)
   Genes: BCPNCO_14705 or BCPNCO_19510

25. rxn07743 (rxn07743_c0), EC 2.3.1.9, 2.3.1.16
   Acetyl-CoA + (4Z,7Z,10Z,13Z,16Z)-Docosapentaenoyl-CoA ⇌ CoA + (6Z,9Z,12Z,15Z,18Z)-3-Oxotetracosapenta-6,9,12,15,18-enoyl-CoA  (cytosol)
   Genes: BCPNCO_14705 or BCPNCO_19510

26. 7-methyl-3-oxo-6-octenoyl-CoA:acetyl-CoA C-acyltransferase (rxn07880_c0), EC 2.3.1.9, 2.3.1.16
   CoA + 7-Methyl-3-oxo-6-octenoyl-CoA ⇌ Acetyl-CoA + 5-Methylhex-4-enoyl-CoA  (cytosol)
   Genes: BCPNCO_14705 or BCPNCO_19510

27. 3-methylcrotonyl-CoA:acetyl-CoA C-acyltransferase (rxn07884_c0), EC 2.3.1.9, 2.3.1.16
   CoA + 5-Methyl-3-oxo-4-hexenoyl-CoA ⇌ H+ + Acetyl-CoA + Dimethylacryloyl-CoA  (cytosol)
   Genes: BCPNCO_14705 or BCPNCO_19510

28. (S)-3-Hydroxybutanoyl-CoA:NAD+ oxidoreductase (rxn01451_c0), EC 1.1.1.35
   NAD + (S)-3-Hydroxybutyryl-CoA ⇌ H+ + NADH + Acetoacetyl-CoA  (cytosol)
   Genes: BCPNCO_13885

29. 3alpha,7alpha,24-trihydroxy-5beta-cholestanoyl-CoA:NAD+ oxidoreductase (rxn03287_c0), EC 1.1.1.35
   NAD + 3alpha,7alpha,24-Trihydroxy-5beta-cholestanoyl-CoA ⇌ H+ + NADH + 3alpha,7alpha-Dihydroxy-5beta-24-oxocholestanoyl-CoA  (cytosol)
   Genes: BCPNCO_13885

30. acetyl-CoA C-acyltransferase, putative / 3-ketoacyl-CoA thiolase, putative (rxn03288_c0), EC 2.3.1.9, 2.3.1.16
   CoA + 3alpha,7alpha-Dihydroxy-5beta-24-oxocholestanoyl-CoA → Propionyl-CoA + Chenodeoxyglycocholoyl-CoA  (cytosol)
   Genes: BCPNCO_14705 or BCPNCO_19510

31. 3alpha,7alpha,12alpha,24-tetrahydroxy-5beta-cholestanoyl-CoA:NAD+ oxidoreductase (rxn03289_c0), EC 1.1.1.35
   NAD + 3alpha,7alpha,12alpha,24-Tetrahydroxy-5beta-cholestanoyl-CoA ⇌ H+ + NADH + 3alpha,7alpha,12alpha-Trihydroxy-5beta-24-oxocholestanoyl-CoA  (cytosol)
   Genes: BCPNCO_13885

32. 3alpha,7alpha,12alpha,24-tetrahydroxy-5beta-cholestanoyl-CoA:NAD+ oxidoreductase (rxn15495_c0), EC 1.1.1.35
   NAD + (24R,25R)-3alpha,7alpha,12alpha,24-Tetrahydroxy-5beta-cholestan-26- oyl-CoA ⇌ H+ + NADH + 3alpha,7alpha,12alpha-Trihydroxy-5beta-24-oxocholestanoyl-CoA  (cytosol)
   Genes: BCPNCO_13885

33. (3S)-3-Hydroxyacyl-CoA:NAD+ oxidoreductase (rxn03860_c0), EC 1.1.1.35
   NAD + (Hydroxymethylphenyl)succinyl-CoA ⇌ H+ + NADH + Benzoylsuccinyl-CoA  (cytosol)
   Genes: BCPNCO_13885

34. (S)-3-hydroxyacyl-CoA:NAD+ oxidoreductase (rxn04750_c0), EC 1.1.1.35
   H+ + NADH + 3-Oxoadipyl-CoA → NAD + (3S)-3-Hydroxyadipyl-CoA  (cytosol)
   Genes: BCPNCO_13885

35. 3-hydroxy-5-methylhex-4-enoyl-CoA:NAD+ oxidoreductase (rxn07883_c0), EC 1.1.1.35
   NAD + 3-Hydroxy-5-methylhex-4-enoyl-CoA ⇌ H+ + NADH + 5-Methyl-3-oxo-4-hexenoyl-CoA  (cytosol)
   Genes: BCPNCO_13885

36. 3-hydroxyacyl-CoA dehydrogenase (3-oxooctadecanoyl-CoA) (rxn08700_c0), EC 1.1.1.35
   NAD + (S)-3-Hydroxyoctadecanoyl-CoA → H+ + NADH + 3-Oxostearoyl-CoA  (cytosol)
   Genes: BCPNCO_13885

37. 3-ketoacyl-CoA thiolase (rxn08767_c0), EC 2.3.1.9, 2.3.1.16
   CoA + 3-Oxostearoyl-CoA → H+ + Acetyl-CoA + Palmitoyl-CoA  (cytosol)
   Genes: BCPNCO_14705 or BCPNCO_19510

38. 3-Hydroxy-2-methylpropanoate:NAD+ oxidoreductase (rxn15510_c0), EC 1.1.1.35
   NAD + (2R)-3-hydroxy-2-methylpropanoate ⇌ H+ + NADH + (2S)-2-methyl-3-oxopropanoate  (cytosol)
   Genes: BCPNCO_13885 or BCPNCO_17085